De Novo Triacylglycerol Biosynthesis TG(20:0/21:0/22:0) (SMP0101069, PW102109)

Organism: Mus musculus
Category: Metabolite Pathway / Metabolic
Propagated by homology from SMP0026361

Description
A triglyceride (TG, triacylglycerol, TAG, or triacylglyceride) is an ester derived from glycerol and three fatty acids. Triglycerides are the main constituents of body fat in humans and other animals, as well as vegetable fat. They are also present in the blood to enable the bidirectional transference of adipose fat and blood glucose from the liver, and are a major component of human skin oils (Wikipedia). De novo biosynthesis of triglycerides is also known as the phosphatidic acid pathway, and it is mainly associated with the liver and adipose tissue. All membrane-localized enzymes are coloured dark green in the image. First, dihydroxyacetone phosphate (or glycerone phosphate) from glycolysis is used by the cytosolic enzyme glycerol-3-phosphate dehydrogenase [NAD(+)] to synthesize sn-glycerol 3-phosphate. Second, the mitochondrial outer membrane enzyme glycerol-3-phosphate acyltransferase esterifies an acyl-group to the sn-1 position of sn-glycerol 3-phosphate to form 1-acyl-sn-glycerol 3-phosphate (lysophosphatidic acid or LPA). The next three steps are localized to the endoplasmic reticulum membrane. The enzyme 1-acyl-sn-glycerol-3-phosphate acyltransferase converts LPA into phosphatidic acid (1,2-diacyl-sn-glycerol 3-phosphate) by esterifying an acyl-group to the sn-2 position of the glycerol backbone. Next, magnesium-dependent phosphatidate phosphatase catalyzes the conversion of phosphatidic acid into diacylglycerol. Last, the enzyme diacylglycerol O-acyltransferase synthesizes triacylglycerol from diacylglycerol and a fatty acyl-CoA.

Proteins
Diacylglycerol O-acyltransferase 1 (Dgat1, Q9Z2A7); Glycerol-3-phosphate acyltransferase 1, mitochondrial (Gpam, Q61586); Phosphatidate phosphatase LPIN1 (Lpin1, Q91ZP3); 1-acyl-sn-glycerol-3-phosphate acyltransferase beta (Agpat2, Q8K3K7); Glycerol-3-phosphate dehydrogenase [NAD(+)], cytoplasmic (Gpd1, P13707)

Metabolites
Coenzyme A; DG(20:0/21:0/0:0); Dihydroxyacetone phosphate; Docosanoyl-CoA; Eicosanoyl-CoA; Glycerol 3-phosphate; Heneicosanoyl-CoA; Hydrogen Ion; LPA(20:0/0:0); NAD; NADH; PA(20:0/21:0); Phosphate; TG(20:0/21:0/22:0); Water

Reactions and transport
1. NADH + Dihydroxyacetone phosphate + Hydrogen Ion => NAD + Glycerol 3-phosphate; catalysed by Glycerol-3-phosphate dehydrogenase [NAD(+)], cytoplasmic (Gpd1)
2. Eicosanoyl-CoA + Glycerol 3-phosphate => Coenzyme A + LPA(20:0/0:0); catalysed by Glycerol-3-phosphate acyltransferase 1, mitochondrial (Gpam)
3. Transport: LPA(20:0/0:0) [Mitochondrial Outer Membrane] => LPA(20:0/0:0) [Endoplasmic Reticulum Membrane]
4. LPA(20:0/0:0) + Heneicosanoyl-CoA => Coenzyme A + PA(20:0/21:0); catalysed by 1-acyl-sn-glycerol-3-phosphate acyltransferase beta (Agpat2)
5. Water + PA(20:0/21:0) => DG(20:0/21:0/0:0) + Phosphate; catalysed by Phosphatidate phosphatase LPIN1 (Lpin1)
6. Docosanoyl-CoA + DG(20:0/21:0/0:0) => Coenzyme A + TG(20:0/21:0/22:0); catalysed by Diacylglycerol O-acyltransferase 1 (Dgat1)

Linked pathways
Glycolysis via Dihydroxyacetone phosphate

References
PMID 8944226, PMID 3027100, PMID 3755721, PMID 3015943, PMID 11792863, PMID 11138012, PMID 16141072